One subsystem of blankName (saracardoso/Metabolic_Models), a genome-scale metabolic model of Homo sapiens: 40 reactions and 25 genes.

- LacCer pool + UDP-N-acetylglucosamine → H+ + lc3Cer + UDP in the cytosol. MAR00859 (EC 2.4.1.206), encoded by B3GNT5. KEGG R05971; MetaNetX MNXR108924.
- lc3Cer + UDP-galactose → H+ + lc4Cer + UDP in the cytosol. MAR00860 (EC 2.4.1.86), encoded by B3GALT2 or B3GALT1 or B3GALT5. KEGG R06006; MetaNetX MNXR96168. Closed in the default model.
- GDP-L-fucose + lc4Cer → GDP + H+ + IV2Fuc-Lc4Cer in the cytosol. MAR00864 (EC 2.4.1.69), encoded by FUT1 or FUT2. KEGG R06156; MetaNetX MNXR109021. Closed in the default model.
- IV2Fuc-Lc4Cer + UDP-N-acetyl-D-galactosamine → H+ + type I A glycolipid + UDP in the cytosol. MAR00867 (EC 2.4.1.40), encoded by ABO. KEGG R06167; MetaNetX MNXR110046. Closed in the default model.
- GDP-L-fucose + type I A glycolipid → fucacgalfucgalacglcgalgluside heparan sulfate + GDP + H+ in the cytosol. MAR00870 (EC 2.4.1.65), encoded by FUT5 or FUT6 or FUT3. KEGG R06162; MetaNetX MNXR110041. Closed in the default model.
- IV2Fuc-Lc4Cer + UDP-galactose → H+ + type I B glycolipid + UDP in the cytosol. MAR00868 (EC 2.4.1.37), encoded by ABO. KEGG R06168; MetaNetX MNXR109321. Closed in the default model.
- lc4Cer + UDP-galactose → G00038 + H+ + UDP in the cytosol. MAR00865 (EC 2.4.1.87), encoded by GBGT1. KEGG R06169; MetaNetX MNXR110047. Closed in the default model.
- G00038 + GDP-L-fucose → GDP + H+ + type I B glycolipid in the cytosol. MAR00866 (EC 2.4.1.69), encoded by FUT1 or FUT2. KEGG R06170; MetaNetX MNXR110048. Closed in the default model.
- lc3Cer + UDP-galactose → H+ + paragloboside + UDP in the cytosol. MAR00875 (EC 2.4.1.-), encoded by B4GALT1 or B4GALT2 or B4GALT4 or B4GALT3. KEGG R05977; MetaNetX MNXR96174.
- CMP-N-acetylneuraminate + paragloboside → CMP + H+ + sialyl-3-paragloboside in the cytosol. MAR00876 (EC 2.4.99.10), encoded by ST3GAL6. KEGG R06026; MetaNetX MNXR104552.
- CMP-N-acetylneuraminate + sialyl-3-paragloboside → 3,8-LD1 + CMP + H+ in the cytosol. MAR00877 (EC 2.4.99.8), encoded by ST8SIA1. KEGG R06032; MetaNetX MNXR104591.
- GDP-L-fucose + sialyl-3-paragloboside → GDP + H+ + IV3NeuAc,III3Fuc-nLc4Cer in the cytosol. MAR00878 (EC 2.4.1.152, 2.4.1.-), encoded by FUT9 or FUT7 or FUT4. KEGG R06075; MetaNetX MNXR99750.
- GDP-L-fucose + paragloboside → GDP + H+ + IV2Fuc-nLc4Cer in the cytosol. MAR00883 (EC 2.4.1.69), encoded by FUT1 or FUT2. KEGG R06024; MetaNetX MNXR99724. Closed in the default model.
- IV2Fuc-nLc4Cer + UDP-N-acetyl-D-galactosamine → H+ + type II A antigen + UDP in the cytosol. MAR00884 (EC 2.4.1.40), encoded by ABO. KEGG R06187; MetaNetX MNXR110055. Closed in the default model.
- type II A antigen + UDP-galactose → G00057 + H+ + UDP in the cytosol. MAR00885 (EC 2.4.1.-), no gene assigned. KEGG R06198; MetaNetX MNXR110063. Closed in the default model.
- G00057 + GDP-L-fucose → GDP + H+ + type III H glycolipid in the cytosol. MAR00886 (EC 2.4.1.69), encoded by FUT1 or FUT2. KEGG R06031; MetaNetX MNXR109995. Closed in the default model.
- type III H glycolipid + UDP-N-acetyl-D-galactosamine → H+ + type III A glycolipid + UDP in the cytosol. MAR00887 (EC 2.4.1.40), encoded by ABO. KEGG R06197; MetaNetX MNXR95177. Closed in the default model.
- paragloboside + UDP-N-acetylglucosamine → H+ + nLc5Cer + UDP in the cytosol. MAR00889 (EC 2.4.1.149, 2.4.1.-), encoded by B3GNT2 or B4GAT1 or B3GNT4 or B3GNT3. KEGG R05975; MetaNetX MNXR109028.
- nLc5Cer + UDP-galactose → H+ + nLc6Cer + UDP in the cytosol. MAR00890 (EC 2.4.1.-), encoded by B4GALT1 or B4GALT2 or B4GALT4 or B4GALT3. KEGG R06033; MetaNetX MNXR109996.
- nLc6Cer + UDP-N-acetylglucosamine → H+ + nLc7Cer + UDP in the cytosol. MAR00891 (EC 2.4.1.149, 2.4.1.-), encoded by B3GNT2 or B4GAT1 or B3GNT4 or B3GNT3. KEGG R05974; MetaNetX MNXR109967.
- nLc7Cer + UDP-galactose → H+ + nLc8Cer + UDP in the cytosol. MAR00892 (EC 2.4.1.-), encoded by B3GNT3. KEGG R06097; MetaNetX MNXR96184.
- GDP-L-fucose + nLc8Cer → G00084 + GDP + H+ in the cytosol. MAR00893 (EC 2.4.1.152, 2.4.1.65, 2.4.1.-), encoded by FUT5 or FUT6 or FUT3 or FUT9 or FUT4. KEGG R06039; MetaNetX MNXR110000.
- G00084 + GDP-L-fucose → G00085 + GDP + H+ in the cytosol. MAR00894 (EC 2.4.1.152, 2.4.1.65, 2.4.1.-), encoded by FUT5 or FUT6 or FUT3 or FUT9 or FUT4. KEGG R06222; MetaNetX MNXR110077.
- G00085 + GDP-L-fucose → G00086 + GDP + H+ in the cytosol. MAR00895 (EC 2.4.1.152, 2.4.1.65, 2.4.1.-), encoded by FUT5 or FUT6 or FUT3 or FUT9 or FUT4. KEGG R06224; MetaNetX MNXR110078.
- GDP-L-fucose + nLc6Cer → GDP + H+ + VI2Fuc-nLc6 in the cytosol. MAR00898 (EC 2.4.1.69), encoded by FUT1 or FUT2. KEGG R06035; MetaNetX MNXR109997. Closed in the default model.
- GDP-L-fucose + VI2Fuc-nLc6 → G00081 + GDP + H+ in the cytosol. MAR00899 (EC 2.4.1.152, 2.4.1.65, 2.4.1.-), encoded by FUT5 or FUT6 or FUT3 or FUT9 or FUT4. KEGG R06076; MetaNetX MNXR110017. Closed in the default model.
- G00081 + GDP-L-fucose → G00082 + GDP + H+ in the cytosol. MAR00900 (EC 2.4.1.152, 2.4.1.65, 2.4.1.-), encoded by FUT5 or FUT6 or FUT3 or FUT9 or FUT4. KEGG R06227; MetaNetX MNXR110080. Closed in the default model.
- UDP-galactose + VI2Fuc-nLc6 → G00083 + H+ + UDP in the cytosol. MAR00901 (EC 2.4.1.37), encoded by ABO. KEGG R06190; MetaNetX MNXR110057. Closed in the default model.
- UDP-N-acetyl-D-galactosamine + VI2Fuc-nLc6 → G00072 + H+ + UDP in the cytosol. MAR00902 (EC 2.4.1.40), encoded by ABO. KEGG R06193; MetaNetX MNXR110060. Closed in the default model.
- G00072 + UDP-galactose → G00073 + H+ + UDP in the cytosol. MAR00903 (EC 2.4.1.-), no gene assigned. KEGG R06192; MetaNetX MNXR110059. Closed in the default model.
- G00073 + GDP-L-fucose → G00074 + GDP + H+ in the cytosol. MAR00904 (EC 2.4.1.69), encoded by FUT1 or FUT2. KEGG R06041; MetaNetX MNXR110001. Closed in the default model.
- G00074 + UDP-N-acetyl-D-galactosamine → H+ + type IIIAb + UDP in the cytosol. MAR00905 (EC 2.4.1.40), encoded by ABO. KEGG R06191; MetaNetX MNXR110058. Closed in the default model.
- nLc6Cer + UDP-N-acetylglucosamine → G00077 + H+ + UDP in the cytosol. MAR00906 (EC 2.4.1.150), encoded by GCNT2. KEGG R06189; MetaNetX MNXR110056.
- G00077 + UDP-galactose → H+ + iso-nLc8Cer + UDP in the cytosol. MAR00907 (EC 2.4.1.-), no gene assigned. KEGG R06021; MetaNetX MNXR109988.
- GDP-L-fucose + iso-nLc8Cer → GDP + H+ + monofucosyllactoisooctaosylceramide in the cytosol. MAR00908 (EC 2.4.1.69), encoded by FUT1 or FUT2. KEGG R06085; MetaNetX MNXR110026.
- GDP-L-fucose + monofucosyllactoisooctaosylceramide → G00079 + GDP + H+ in the cytosol. MAR00909 (EC 2.4.1.69), encoded by FUT1 or FUT2. KEGG R06086; MetaNetX MNXR110027.
- CMP-N-acetylneuraminate + nLc6Cer → CMP + H+ + VI3NeuAc-nLc6Cer in the cytosol. MAR00910 (EC 2.4.99.10), encoded by ST3GAL6. KEGG R06037; MetaNetX MNXR109998. Closed in the default model.
- GDP-L-fucose + nLc6Cer → GDP + H+ + III3Fuc-nLc6Cer in the cytosol. MAR00911 (EC 2.4.1.152, 2.4.1.65, 2.4.1.-), encoded by FUT5 or FUT6 or FUT3 or FUT9 or FUT4. KEGG R06230; MetaNetX MNXR110081. Closed in the default model.
- G00040 + GDP + H+ → GDP-L-fucose + type I B glycolipid in the cytosol. MAR00873 (EC 2.4.1.65), encoded by FUT5 or FUT6 or FUT3. KEGG R06164; MetaNetX MNXR110043. Closed in the default model.
- sphingosine + UDP-galactose → H+ + psychosine + UDP in the cytosol. MAR00912 (EC 2.4.1.23), no gene assigned. KEGG R01928; MetaNetX MNXR107235. Closed in the default model.

Genes: B3GNT5, B3GALT2, B3GALT1, B3GALT5, FUT1, FUT2, GBGT1, ABO, FUT5, FUT6, FUT3, B4GALT1, B4GALT2, B4GALT4, B4GALT3, ST3GAL6, ST8SIA1, FUT9, FUT7, FUT4, B3GNT2, B4GAT1, B3GNT4, B3GNT3, GCNT2

Subsystem: Glycosphingolipid biosynthesis-lacto and neolacto series